6D02 (sirno/niche_expansion_data): Murein Recycling
Organism: an organism or community that the file does not name
27 reactions and 19 genes.
The model file names no subsystems; reactions are grouped by the subsystem or pathway that their identifiers have in BiGG, VMH, KEGG or MetaCyc, so a group may be only a fragment of its pathway.

1. L-alanyl-gamma-glutamate epimerase (ALAGLUE), EC 5.1.1.20
   L-alanine-D-glutamate ⇌ L-alanine-L-glutamate  (cytosol)

2. L-alanyl-gamma-L-glutamate peptidase (LALGP), EC 3.4.13.18
   L-alanine-L-glutamate + H2O → L-Alanine + L-Glutamate  (cytosol)
   Genes: SEED_fig_226_8_peg_229

3. Murein D,D-endopeptidase (murein4px4px4p) (periplasm) (MDDEP4pp)
   H2O + Three disacharide linked murein units (tetrapeptide crosslinked tetrapeptide (A2pm->D-ala) & tetrapeptide corsslinked tetrapeptide (A2pm->D-ala)) (middle of chain) → Three disacharide linked murein units (tetrapeptide crosslinked tetrapeptide (A2pm->D-ala), one uncrosslinked tetrapaptide) (middle of chain)  (periplasm)

4. Murein lytic transglycosylase (murein4px4p4p) (periplasm) (MLTGY4pp)
   Three disacharide linked murein units (tetrapeptide crosslinked tetrapeptide (A2pm->D-ala), one uncrosslinked tetrapaptide) (middle of chain) → N-Acetyl-D-glucosamine(anhydrous)N-Acetylmuramyl-tetrapeptide + Two disacharide linked murein units, tetrapeptide corsslinked tetrapeptide (A2pm->D-ala) (middle of chain)  (periplasm)
   Genes: SEED_fig_226_8_peg_1235 or SEED_fig_226_8_peg_1350 or SEED_fig_226_8_peg_263 or SEED_fig_226_8_peg_524 or SEED_fig_226_8_peg_908

5. N-Acetyl-D-glucosamine(anhydrous)N-Acetylmuramyl-tetrapeptide amidase (periplasm) (AGM4PApp)
   N-Acetyl-D-glucosamine(anhydrous)N-Acetylmuramyl-tetrapeptide + H2O → L-alanine-D-glutamate-meso-2,6-diaminoheptanedioate-D-alanine + N-Acetyl-D-glucosamine(anhydrous)N-Acetylmuramic acid  (periplasm)
   Genes: SEED_fig_226_8_peg_1354

6. GlcNAc-anhMurNAc transport in via proton symport (periplasm) (AGMt2pp)
   N-Acetyl-D-glucosamine(anhydrous)N-Acetylmuramic acid [periplasm] + H+ [periplasm] → N-Acetyl-D-glucosamine(anhydrous)N-Acetylmuramic acid [cytosol] + H+ [cytosol]
   Genes: SEED_fig_226_8_peg_952

7. N-Acetyl-D-glucosamine(anhydrous)N-Acetylmuramyl beta -1,4-N-acetylglucosaminidase (AGMH)
   N-Acetyl-D-glucosamine(anhydrous)N-Acetylmuramic acid + H2O → N-Acetyl-D-glucosamine + 1,6-anhydrous-N-Acetylmuramate  (cytosol)
   Genes: SEED_fig_226_8_peg_523

8. N-acetylglucosamine kinase (ACGAMK), EC 2.7.1.59
   N-Acetyl-D-glucosamine + ATP → N-Acetyl-D-glucosamine 6-phosphate + ADP + H+  (cytosol)
   Genes: SEED_fig_226_8_peg_767

9. 1,6-anhydrous-N-Acetylmuramate kinase (ANHMK)
   1,6-anhydrous-N-Acetylmuramate + ATP + H2O → N-acetylmuramate 6-phosphate + ADP + H+  (cytosol)
   Genes: SEED_fig_226_8_peg_2970

10. GlcNAc-anhMurNAc tetrapeptide transport in via proton symport (periplasm) (AGM4Pt2pp)
   N-Acetyl-D-glucosamine(anhydrous)N-Acetylmuramyl-tetrapeptide [periplasm] + H+ [periplasm] → N-Acetyl-D-glucosamine(anhydrous)N-Acetylmuramyl-tetrapeptide [cytosol] + H+ [cytosol]
   Genes: SEED_fig_226_8_peg_952

11. N-Acetyl-D-glucosamine(anhydrous)N-Acetylmuramyl-tetrapeptide amidase (AGM4PA)
   N-Acetyl-D-glucosamine(anhydrous)N-Acetylmuramyl-tetrapeptide + H2O → L-alanine-D-glutamate-meso-2,6-diaminoheptanedioate-D-alanine + N-Acetyl-D-glucosamine(anhydrous)N-Acetylmuramic acid  (cytosol)
   Genes: SEED_fig_226_8_peg_2988

12. UDP-N-acetylmuramate:L-alanyl-gamma-D-glutamyl-meso-diaminopimelate-D-alanine ligase (UM4PL)
   L-alanine-D-glutamate-meso-2,6-diaminoheptanedioate-D-alanine + ATP + UDP-N-acetylmuramate → ADP + H+ + Phosphate + UDP-N-acetylmuramoyl-L-alanyl-D-gamma-glutamyl-meso-2,6-diaminopimelate-D-alanine  (cytosol)
   Genes: SEED_fig_226_8_peg_3473

13. UDP-N-acetylmuramoyl-L-alanyl-D-gamma-glutamyl-meso-2,6-diaminopimelate-D-alanine L,D-carboxypeptidase (UM4PCP)
   H2O + UDP-N-acetylmuramoyl-L-alanyl-D-gamma-glutamyl-meso-2,6-diaminopimelate-D-alanine → D-Alanine + UDP-N-acetylmuramoyl-L-alanyl-D-gamma-glutamyl-meso-2,6-diaminopimelate  (cytosol)

14. N-Acetyl-D-glucosamine(anhydrous)N-Acetylmuramyl-tetrapeptide beta -1,4-N-acetylglucosaminidase (AGM4PH)
   N-Acetyl-D-glucosamine(anhydrous)N-Acetylmuramyl-tetrapeptide + H2O → N-Acetyl-D-glucosamine + 1,6-anhydrous-N-Acetylmuramyl-tetrapeptide  (cytosol)
   Genes: SEED_fig_226_8_peg_523

15. Anhydrous-N-Acetylmuramyl-tetrapeptide amidase (AM4PA)
   1,6-anhydrous-N-Acetylmuramyl-tetrapeptide + H2O → L-alanine-D-glutamate-meso-2,6-diaminoheptanedioate-D-alanine + 1,6-anhydrous-N-Acetylmuramate  (cytosol)
   Genes: SEED_fig_226_8_peg_2988

16. Murein D,D-endopeptidase (murein4px4p) (periplasm) (MDDEP1pp)
   H2O + Two disacharide linked murein units, tetrapeptide corsslinked tetrapeptide (A2pm->D-ala) (middle of chain) → Two linked disacharide tetrapeptide murein units (uncrosslinked, middle of chain)  (periplasm)

17. Murein lytic transglycosylase (murein4p4p) (periplasm) (MLTGY1pp)
   Two linked disacharide tetrapeptide murein units (uncrosslinked, middle of chain) → 2 N-Acetyl-D-glucosamine(anhydrous)N-Acetylmuramyl-tetrapeptide  (periplasm)
   Genes: SEED_fig_226_8_peg_1235 or SEED_fig_226_8_peg_1350 or SEED_fig_226_8_peg_263 or SEED_fig_226_8_peg_524 or SEED_fig_226_8_peg_908

18. Murein L,D-endopeptidase (murein3px3p) (periplasm) (MLDEP1pp)
   H2O + Two disacharide linked murein units, tripeptide crosslinked tripeptide (A2pm->A2pm) (middle of chain) → Two linked disacharide tripeptide murein units (uncrosslinked, middle of chain)  (periplasm)
   Genes: SEED_fig_226_8_peg_2035 or SEED_fig_226_8_peg_2196 or SEED_fig_226_8_peg_24 or SEED_fig_226_8_peg_3096 or SEED_fig_226_8_peg_3468 or SEED_fig_226_8_peg_634

19. Murein lytic transglycosylase (murein3p3p) (periplasm) (MLTGY3pp)
   Two linked disacharide tripeptide murein units (uncrosslinked, middle of chain) → 2 N-Acetyl-D-glucosamine(anhydrous)N-Acetylmuramyl-tripeptide  (periplasm)
   Genes: SEED_fig_226_8_peg_1235 or SEED_fig_226_8_peg_1350 or SEED_fig_226_8_peg_263 or SEED_fig_226_8_peg_524 or SEED_fig_226_8_peg_908

20. N-Acetyl-D-glucosamine(anhydrous)N-Acetylmuramyl-tripeptide amidase (periplasm) (AGM3PApp)
   N-Acetyl-D-glucosamine(anhydrous)N-Acetylmuramyl-tripeptide + H2O → L-alanine-D-glutamate-meso-2,6-diaminoheptanedioate + N-Acetyl-D-glucosamine(anhydrous)N-Acetylmuramic acid  (periplasm)
   Genes: SEED_fig_226_8_peg_1354

21. GlcNAc-anhMurNAc tripeptide transport in via proton symport (periplasm) (AGM3Pt2pp)
   N-Acetyl-D-glucosamine(anhydrous)N-Acetylmuramyl-tripeptide [periplasm] + H+ [periplasm] → N-Acetyl-D-glucosamine(anhydrous)N-Acetylmuramyl-tripeptide [cytosol] + H+ [cytosol]
   Genes: SEED_fig_226_8_peg_952

22. N-Acetyl-D-glucosamine(anhydrous)N-Acetylmuramyl-tripeptide amidase (AGM3PA)
   N-Acetyl-D-glucosamine(anhydrous)N-Acetylmuramyl-tripeptide + H2O → L-alanine-D-glutamate-meso-2,6-diaminoheptanedioate + N-Acetyl-D-glucosamine(anhydrous)N-Acetylmuramic acid  (cytosol)
   Genes: SEED_fig_226_8_peg_2988

23. UDP-N-acetylmuramate:L-alanyl-gamma-D-glutamyl-meso-diaminopimelate ligase (UM3PL)
   L-alanine-D-glutamate-meso-2,6-diaminoheptanedioate + ATP + UDP-N-acetylmuramate → ADP + H+ + Phosphate + UDP-N-acetylmuramoyl-L-alanyl-D-gamma-glutamyl-meso-2,6-diaminopimelate  (cytosol)
   Genes: SEED_fig_226_8_peg_3473

24. N-Acetyl-D-glucosamine(anhydrous)N-Acetylmuramyl-tripeptide beta -1,4-N-acetylglucosaminidase (AGM3PH)
   N-Acetyl-D-glucosamine(anhydrous)N-Acetylmuramyl-tripeptide + H2O → N-Acetyl-D-glucosamine + 1,6-anhydrous-N-Acetylmuramyl-tripeptide  (cytosol)
   Genes: SEED_fig_226_8_peg_523

25. Anhydrous-N-Acetylmuramyl-tripeptide amidase (AM3PA)
   1,6-anhydrous-N-Acetylmuramyl-tripeptide + H2O → L-alanine-D-glutamate-meso-2,6-diaminoheptanedioate + 1,6-anhydrous-N-Acetylmuramate  (cytosol)
   Genes: SEED_fig_226_8_peg_2988

26. Murein L,D-endopeptidase (murein5px3p) (periplasm) (MLDEP2pp)
   H2O + Two disacharide linked murein units, pentapeptide corsslinked tripeptide (A2pm->A2pm) (middle of chain) → Two linked disacharide pentapeptide and tripeptide murein units (uncrosslinked, middle of chain)  (periplasm)
   Genes: SEED_fig_226_8_peg_2035 or SEED_fig_226_8_peg_2196 or SEED_fig_226_8_peg_24 or SEED_fig_226_8_peg_3096 or SEED_fig_226_8_peg_3468 or SEED_fig_226_8_peg_634

27. Murein lytic transglycosylase (murein4p3p) (periplasm) (MLTGY2pp)
   Two linked disacharide tetrapeptide and tripeptide murein units (uncrosslinked, middle of chain) → N-Acetyl-D-glucosamine(anhydrous)N-Acetylmuramyl-tripeptide + N-Acetyl-D-glucosamine(anhydrous)N-Acetylmuramyl-tetrapeptide  (periplasm)
   Genes: SEED_fig_226_8_peg_1235 or SEED_fig_226_8_peg_1350 or SEED_fig_226_8_peg_263 or SEED_fig_226_8_peg_524 or SEED_fig_226_8_peg_908